consensus_com (YunliEricHsieh/IMIC): Reactions with no subsystem (part 132 of 167)
Organism: an organism or community that the file does not name
47517 reactions and 12005 genes.

- H2O + MNXM1092449 => MNXM1 + MNXM727276 + MNXM1092448 in the cytosol_8. MNXR162556_c8, encoded by HLX50_06460.
- MNXM3 + MNXM727276 + MNXM1092448 => MNXM11 + MNXM728294 + MNXM1092449 in the cytosol_8. MNXR154396_c8, encoded by HLX50_20295.
- MNXM5 + MNXM1092449 => MNXM1 + MNXM738702 + MNXM1091893 in the cytosol_8. MNXR162574_c8_r, encoded by HLX50_10105.
- MNXM1 + MNXM738702 + MNXM1091904 => MNXM5 + MNXM1092454 in the cytosol_8. MNXR162575_c8, encoded by HLX50_10105.
- H2O + MNXM1092454 => MNXM1 + MNXM727276 + MNXM1092453 in the cytosol_8. MNXR162557_c8, encoded by HLX50_06460.
- MNXM3 + MNXM727276 + MNXM1092453 => MNXM11 + MNXM728294 + MNXM1092454 in the cytosol_8. MNXR154397_c8, encoded by HLX50_20295.
- MNXM5 + MNXM1092454 => MNXM1 + MNXM738702 + MNXM1091904 in the cytosol_8. MNXR162575_c8_r, encoded by HLX50_10105.
- MNXM1 + MNXM738702 + MNXM1091903 => MNXM5 + MNXM1092452 in the cytosol_8. MNXR162576_c8, encoded by HLX50_10105.
- H2O + MNXM1092452 => MNXM1 + MNXM727276 + MNXM1092451 in the cytosol_8. MNXR162559_c8, encoded by HLX50_06460.
- MNXM3 + MNXM727276 + MNXM1092451 => MNXM11 + MNXM728294 + MNXM1092452 in the cytosol_8. MNXR154398_c8, encoded by HLX50_20295.
- MNXM5 + MNXM1092452 => MNXM1 + MNXM738702 + MNXM1091903 in the cytosol_8. MNXR162576_c8_r, encoded by HLX50_10105.
- MNXM1 + MNXM738702 + MNXM1091909 => MNXM5 + MNXM1092464 in the cytosol_8. MNXR162577_c8, encoded by HLX50_10105.
- MNXM1092464 => H2O + MNXM1094025 in the cytosol_8. MNXR162524_c8, encoded by HLX50_20300.
- H2O + MNXM1094025 => MNXM1092464 in the cytosol_8. MNXR162524_c8_r, encoded by HLX50_20300.
- H2O + MNXM1092464 => MNXM1 + MNXM727276 + MNXM1092463 in the cytosol_8. MNXR162560_c8, encoded by HLX50_06460.
- MNXM3 + MNXM727276 + MNXM1092463 => MNXM11 + MNXM728294 + MNXM1092464 in the cytosol_8. MNXR154399_c8, encoded by HLX50_20295.
- MNXM5 + MNXM1092464 => MNXM1 + MNXM738702 + MNXM1091909 in the cytosol_8. MNXR162577_c8_r, encoded by HLX50_10105.
- MNXM1 + MNXM738702 + MNXM1091906 => MNXM5 + MNXM1092458 in the cytosol_8. MNXR162578_c8, encoded by HLX50_10105.
- MNXM1092458 => H2O + MNXM1094000 in the cytosol_8. MNXR162523_c8, encoded by HLX50_20300.
- H2O + MNXM1094000 => MNXM1092458 in the cytosol_8. MNXR162523_c8_r, encoded by HLX50_20300.
- H2O + MNXM1092458 => MNXM1 + MNXM727276 + MNXM1092457 in the cytosol_8. MNXR162561_c8, encoded by HLX50_06460.
- MNXM3 + MNXM727276 + MNXM1092457 => MNXM11 + MNXM728294 + MNXM1092458 in the cytosol_8. MNXR154400_c8, encoded by HLX50_20295.
- MNXM5 + MNXM1092458 => MNXM1 + MNXM738702 + MNXM1091906 in the cytosol_8. MNXR162578_c8_r, encoded by HLX50_10105.
- MNXM1 + MNXM738702 + MNXM1091905 => MNXM5 + MNXM1092456 in the cytosol_8. MNXR162579_c8, encoded by HLX50_10105.
- MNXM1092456 => H2O + MNXM1093996 in the cytosol_8. MNXR162522_c8, encoded by HLX50_20300.
- H2O + MNXM1093996 => MNXM1092456 in the cytosol_8. MNXR162522_c8_r, encoded by HLX50_20300.
- H2O + MNXM1092456 => MNXM1 + MNXM727276 + MNXM1092455 in the cytosol_8. MNXR162562_c8, encoded by HLX50_06460.
- MNXM3 + MNXM727276 + MNXM1092455 => MNXM11 + MNXM728294 + MNXM1092456 in the cytosol_8. MNXR154401_c8, encoded by HLX50_20295.
- MNXM5 + MNXM1092456 => MNXM1 + MNXM738702 + MNXM1091905 in the cytosol_8. MNXR162579_c8_r, encoded by HLX50_10105.
- MNXM1 + MNXM738702 + MNXM1091908 => MNXM5 + MNXM1092462 in the cytosol_8. MNXR162580_c8, encoded by HLX50_10105.
- MNXM1092462 => H2O + MNXM1094014 in the cytosol_8. MNXR162521_c8, encoded by HLX50_20300.
- H2O + MNXM1094014 => MNXM1092462 in the cytosol_8. MNXR162521_c8_r, encoded by HLX50_20300.
- H2O + MNXM1092462 => MNXM1 + MNXM727276 + MNXM1092461 in the cytosol_8. MNXR162563_c8, encoded by HLX50_06460.
- MNXM3 + MNXM727276 + MNXM1092461 => MNXM11 + MNXM728294 + MNXM1092462 in the cytosol_8. MNXR154402_c8, encoded by HLX50_20295.
- MNXM5 + MNXM1092462 => MNXM1 + MNXM738702 + MNXM1091908 in the cytosol_8. MNXR162580_c8_r, encoded by HLX50_10105.
- MNXM1 + MNXM738702 + MNXM1091907 => MNXM5 + MNXM1092460 in the cytosol_8. MNXR162581_c8, encoded by HLX50_10105.
- MNXM1092460 => H2O + MNXM1094012 in the cytosol_8. MNXR162520_c8, encoded by HLX50_20300.
- H2O + MNXM1094012 => MNXM1092460 in the cytosol_8. MNXR162520_c8_r, encoded by HLX50_20300.
- H2O + MNXM1092460 => MNXM1 + MNXM727276 + MNXM1092459 in the cytosol_8. MNXR162564_c8, encoded by HLX50_06460.
- MNXM3 + MNXM727276 + MNXM1092459 => MNXM11 + MNXM728294 + MNXM1092460 in the cytosol_8. MNXR154403_c8, encoded by HLX50_20295.
- MNXM5 + MNXM1092460 => MNXM1 + MNXM738702 + MNXM1091907 in the cytosol_8. MNXR162581_c8_r, encoded by HLX50_10105.
- MNXM1 + MNXM738702 + MNXM1091860 => MNXM5 + MNXM1092436 in the cytosol_8. MNXR162582_c8, encoded by HLX50_10105.
- MNXM1092436 => H2O + MNXM1091994 in the cytosol_8. MNXR162526_c8, encoded by HLX50_20300.
- H2O + MNXM1091994 => MNXM1092436 in the cytosol_8. MNXR162526_c8_r, encoded by HLX50_20300.
- H2O + MNXM1092436 => MNXM1 + MNXM727276 + MNXM1092435 in the cytosol_8. MNXR162566_c8, encoded by HLX50_06460.
- MNXM3 + MNXM727276 + MNXM1092435 => MNXM11 + MNXM728294 + MNXM1092436 in the cytosol_8. MNXR154405_c8, encoded by HLX50_20295.
- MNXM5 + MNXM1092436 => MNXM1 + MNXM738702 + MNXM1091860 in the cytosol_8. MNXR162582_c8_r, encoded by HLX50_10105.
- MNXM1 + MNXM3 + MNXM58 => MNXM11 + MNXM1103086 in the cytosol_8. MNXR188820_c8, encoded by HLX50_02790 and HLX50_07755.
- MNXM3 + MNXM1103086 => MNXM1 + MNXM40333 + MNXM1104555 in the cytosol_8. MNXR190488_c8, encoded by HLX50_02790 or HLX50_02795 or (HLX50_02790 and HLX50_07755).
- MNXM741334 + MNXM1104555 => 2 MNXM1 + MNXM1103458 + MNXM729076 + MNXM726339 in the cytosol_8. MNXR145903_c8, encoded by HLX50_06760 or HLX50_09725 or HLX50_14710 or HLX50_20255 or (HLX50_00165 and HLX50_20255) or (HLX50_06760 and HLX50_20255) or (HLX50_20255 and HLX50_22725).
- MNXM1 + MNXM1103458 + MNXM40917 => MNXM1104555 + MNXM1106022 in the cytosol_8. MNXR146584_c8_r, encoded by HLX50_17920 and HLX50_00870 and HLX50_17875.
- MNXM741333 + MNXM1104555 => 2 MNXM1 + MNXM1103458 + MNXM729075 + MNXM726339 in the cytosol_8. MNXR145907_c8, encoded by HLX50_06915 or HLX50_20255 or HLX50_21140.
- MNXM1 + MNXM3 + MNXM2282 => MNXM11 + MNXM1103323 in the cytosol_8. MNXR188836_c8, encoded by HLX50_02790 or HLX50_11605 and HLX50_07755 and HLX50_11730.
- MNXM3 + MNXM1103323 => MNXM1 + MNXM40333 + MNXM1103360 in the cytosol_8. MNXR190609_c8, encoded by HLX50_02790 and HLX50_07755.
- MNXM1103360 + MNXM741334 => 2 MNXM1 + MNXM1103458 + MNXM1157 + MNXM729076 in the cytosol_8. MNXR154426_c8, encoded by (HLX50_00165 and HLX50_20255) or (HLX50_06760 and HLX50_20255) or (HLX50_20255 and HLX50_22725).
- MNXM1 + MNXM3 + MNXM737787 => MNXM11 + MNXM726941 in the cytosol_8. MNXR146407_c8, encoded by HLX50_23955.
- 4 MNXM1 + MNXM1104774 + MNXM217 => MNXM25 + MNXM732898 in the cytosol_8. MNXR104614_c8, encoded by HLX50_15205.
- MNXM727276 + MNXM1103428 + MNXM25 => MNXM9 + MNXM1104774 + MNXM1104559 in the cytosol_8. MNXR147043_c8, encoded by HLX50_20955 and HLX50_20960.
- MNXM9 + MNXM1104559 + MNXM1104182 => MNXM1 + MNXM727276 + MNXM1103428 + MNXM1747 in the cytosol_8. MNXR147650_c8_r, encoded by HLX50_20955 and HLX50_20960.
- MNXM1103428 + MNXM733314 => MNXM1 + MNXM1104559 + MNXM507505 in the cytosol_8. MNXR134292_c8, no gene assigned.
- 5 MNXM1 + 3 MNXM738702 + MNXM726339 => 3 H2O + 3 MNXM5 + MNXM124865 in the cytosol_8. MNXR104650_c8, encoded by HLX50_04360 or (HLX50_02105 and HLX50_04360).
- 2 MNXM735438 + MNXM124865 => 2 MNXM1 + MNXM58 in the cytosol_8. MNXR100493_c8, spontaneous (no gene).
- MNXM1 + MNXM737997 => MNXM13 + MNXM732052 in the cytosol_8. MNXR104719_c8, encoded by HLX50_19545.
- MNXM1 + MNXM1101289 + MNXM960 => MNXM11 + MNXM662 in the cytosol_8. MNXR188922_c8, encoded by HLX50_20585.
- MNXM3 + MNXM662 => MNXM40333 + MNXM256 in the cytosol_8. MNXR104907_c8, encoded by HLX50_05365 or HLX50_22245.
- MNXM75 + MNXM256 => MNXM1705 in the cytosol_8. MNXR102421_c8_r, no gene assigned.
- MNXM159 + MNXM1705 => MNXM726902 + MNXM256 in the cytosol_8. MNXR151559_c8, encoded by HLX50_12185 or HLX50_20740 and HLX50_12190.
- MNXM256 + MNXM735017 => MNXM1024 + MNXM3480 in the cytosol_8. MNXR146793_c8_r, encoded by HLX50_20975.
- MNXM1 + MNXM20 + MNXM1024 => MNXM13 + MNXM735017 in the cytosol_8. MNXR152937_c8, encoded by HLX50_20975.
- MNXM727276 + MNXM735017 => MNXM1104774 + MNXM1277 in the cytosol_8. MNXR152934_c8_r, encoded by HLX50_20970.
- MNXM1104774 + MNXM164 => MNXM25 + MNXM1104715 in the cytosol_8. MNXR104615_c8, encoded by HLX50_15205.
- MNXM1 + MNXM25 + MNXM729663 => MNXM738068 + MNXM820 in the cytosol_8. MNXR147683_c8, encoded by HLX50_02140.
- MNXM3 + MNXM741173 + MNXM738068 => MNXM1 + MNXM9 + MNXM40333 + MNXM735669 in the cytosol_8. MNXR100074_c8, no gene assigned.
- MNXM1 + 2 MNXM738702 + MNXM1094296 => H2O + 2 MNXM5 + MNXM1091955 in the cytosol_8. MNXR163018_c8, encoded by HLX50_24075.
- MNXM1091955 + MNXM1094297 => H2O + MNXM107 + MNXM1091744 in the cytosol_8. MNXR163016_c8, spontaneous (no gene).
- MNXM1 + MNXM732620 + MNXM75 + MNXM107 => H2O + MNXM735438 + MNXM732511 in the cytosol_8. MNXR106692_c8, encoded by HLX50_16500.
- H2O + MNXM735438 + MNXM732511 => MNXM1 + MNXM732620 + MNXM75 + MNXM107 in the cytosol_8. MNXR106692_c8_r, encoded by HLX50_16500.
- 8 MNXM1 + MNXM107 + 6 MNXM731962 => 2 H2O + MNXM729302 + 6 MNXM731953 in the cytosol_8. MNXR151872_c8, encoded by HLX50_21355.
- MNXM729302 + MNXM69 => H2O + MNXM1984 in the cytosol_8. MNXR113603_c8, no gene assigned.
- MNXM622 + MNXM730271 + MNXM1984 => 2 H2O + MNXM2758 + MNXM727945 in the cytosol_8. MNXR178013_c8, encoded by HLX50_04770.
- 2 MNXM1 + MNXM1101289 + MNXM2758 => MNXM11 + MNXM13 + MNXM662 in the cytosol_8. MNXR114610_c8, encoded by HLX50_20585.
- H2O + MNXM662 => MNXM9 + MNXM730135 in the cytosol_8. MNXR104823_c8, encoded by HLX50_03305 or HLX50_10805.
- MNXM3 + MNXM730135 => MNXM1 + MNXM728294 + MNXM256 in the cytosol_8. MNXR104886_c8, no gene assigned.
- MNXM1 + 2 MNXM738702 + MNXM1094296 => H2O + 2 MNXM5 + MNXM1091699 in the cytosol_8. MNXR163020_c8, encoded by HLX50_24075.
- MNXM1094297 + MNXM1091699 => H2O + MNXM107 + MNXM1091709 in the cytosol_8. MNXR163017_c8, spontaneous (no gene).
- 2 MNXM1 + MNXM107 + MNXM5156 => H2O + MNXM1107903 + MNXM5155 in the cytosol_8. MNXR191216_c8, encoded by HLX50_22410.
- MNXM1 + MNXM10 + 2 MNXM1107903 => MNXM8 + H2O + MNXM738430 in the cytosol_8. MNXR192000_c8, encoded by HLX50_06290.
- MNXM8 + MNXM90 => MNXM1 + MNXM10 + MNXM457 in the cytosol_8. MNXR96697_c8, encoded by HLX50_09770.
- MNXM1 + MNXM10 + MNXM727389 => MNXM8 + MNXM7517 in the cytosol_8. MNXR182050_c8, encoded by HLX50_22555.
- MNXM737340 + MNXM7517 => MNXM25 + MNXM727389 in the cytosol_8. MNXR153602_c8, encoded by HLX50_20985.
- MNXM25 + MNXM731831 => MNXM737340 + MNXM5319 in the cytosol_8. MNXR146489_c8, encoded by HLX50_06800 and HLX50_20980 or HLX50_20985.
- MNXM737340 + MNXM1108206 => MNXM1 + MNXM25 + MNXM599 in the cytosol_8. MNXR96093_c8, encoded by HLX50_06800.
- MNXM1 + MNXM738702 + 2 MNXM1094296 => MNXM5 + 2 MNXM1094298 in the cytosol_8. MNXR163022_c8, no gene assigned.
- MNXM1 + MNXM738702 + 2 MNXM1094298 => MNXM5 + 2 MNXM1094297 in the cytosol_8. MNXR163023_c8, no gene assigned.
- MNXM5 + MNXM1118 => MNXM1 + MNXM738702 + MNXM732881 in the cytosol_8. MNXR147597_c8, encoded by HLX50_09540 or HLX50_09810.
- MNXM1 + MNXM738702 + MNXM475 => MNXM5 + MNXM732052 in the cytosol_8. MNXR107151_c8, encoded by HLX50_19700.
- MNXM5 + MNXM880 => MNXM1 + MNXM738702 + MNXM858 in the cytosol_8. MNXR107603_c8, encoded by HLX50_09540 or HLX50_09810.
- MNXM1 + 8 MNXM83 + MNXM1103344 => 8 MNXM11 + MNXM1137672 in the cytosol_8. MNXR195387_c8, encoded by HLX50_20120.
- H2O + MNXM1137672 => MNXM1 + MNXM9 + MNXM733031 in the cytosol_8. MNXR146667_c8, encoded by HLX50_02955.
- 2 MNXM1 + H2O + MNXM733673 => 2 MNXM729302 + MNXM13 + MNXM69 in the cytosol_8. MNXR105091_c8, no gene assigned.
- MNXM737787 + MNXM69 => MNXM29 + MNXM392 in the cytosol_8. MNXR104361_c8, no gene assigned.
- MNXM29 + MNXM734590 => MNXM1802 in the cytosol_8. MNXR123321_c8_r, no gene assigned.
- MNXM1802 => MNXM29 + MNXM734590 in the cytosol_8. MNXR123321_c8, no gene assigned.
- MNXM29 + MNXM1107821 => H2O + MNXM8664 in the cytosol_8. MNXR137145_c8_r, encoded by HLX50_06125.
- H2O + MNXM8664 => MNXM29 + MNXM1107821 in the cytosol_8. MNXR137145_c8, encoded by HLX50_06125.
- MNXM29 + MNXM1108206 => H2O + MNXM731368 in the cytosol_8. MNXR154646_c8_r, encoded by HLX50_06125.
- H2O + MNXM731368 => MNXM29 + MNXM1108206 in the cytosol_8. MNXR154646_c8, encoded by HLX50_06125.
- H2O + MNXM735438 + MNXM1108206 => MNXM729302 + MNXM732620 + MNXM46 in the cytosol_8. MNXR154806_c8, encoded by HLX50_06800.
- MNXM1103553 + MNXM46 => MNXM73 + MNXM13 + MNXM1103285 in the cytosol_8. MNXR188627_c8, encoded by HLX50_19645.
- MNXM1103285 + MNXM741333 => H2O + MNXM729075 + MNXM436 in the cytosol_8. MNXR146324_c8, encoded by HLX50_06915 or HLX50_21140.
- MNXM40333 + MNXM436 => MNXM3 + MNXM736654 in the cytosol_8. MNXR153326_c8_r, encoded by HLX50_22065.
- MNXM3 + MNXM1107981 + MNXM3452 => MNXM11 + MNXM728294 + MNXM2029 in the cytosol_8. MNXR94773_c8, encoded by HLX50_05145.
- MNXM3 + MNXM1105935 => MNXM1 + MNXM40333 + MNXM1105999 in the cytosol_8. MNXR190109_c8, no gene assigned.
- MNXM1105999 => MNXM1105998 in the cytosol_8. MNXR95804_c8_r, no gene assigned.
- MNXM1105998 => MNXM1105999 in the cytosol_8. MNXR95804_c8, no gene assigned.
- MNXM1 + H2O + MNXM73 + MNXM1105998 => MNXM9 + MNXM1104151 in the cytosol_8. MNXR148733_c8, encoded by HLX50_00875.
- MNXM8 + MNXM9 + MNXM739946 => MNXM1 + MNXM10 + MNXM1108073 in the cytosol_8. MNXR191943_c8, encoded by HLX50_08465 or HLX50_19205.
- MNXM1 + MNXM10 + MNXM172 => MNXM8 + MNXM728793 in the cytosol_8. MNXR145013_c8, encoded by HLX50_05355 or HLX50_09775 or HLX50_19225.
- MNXM3 + MNXM727276 + MNXM728793 => MNXM1 + MNXM11 + MNXM728294 + MNXM2334 in the cytosol_8. MNXR112714_c8, encoded by HLX50_22670.
- 4 MNXM1 + MNXM414 => 4 MNXM13 + MNXM735625 in the cytosol_8. MNXR105140_c8, encoded by HLX50_07510.
- 2 MNXM1 + 2 MNXM735438 + MNXM735625 => 2 MNXM732620 + 2 MNXM13 + MNXM351 in the cytosol_8. MNXR96883_c8, encoded by HLX50_21670.
- 3 MNXM737340 + MNXM351 => 3 MNXM25 + MNXM1108136 in the cytosol_8. MNXR146111_c8, encoded by HLX50_16895.
- MNXM1108136 + MNXM726711 => 2 MNXM1 + MNXM78362 in the cytosol_8. MNXR134211_c8, encoded by HLX50_10320.
- 4 MNXM1 + MNXM735438 + 4 MNXM731962 => 2 H2O + 4 MNXM731953 in the cytosol_8. MNXR151780_c8, encoded by HLX50_23130.
- 2 MNXM1094289 + 2 MNXM731953 => 2 MNXM1 + MNXM1781 + 2 MNXM731962 in the cytosol_8. MNXR151777_c8, encoded by HLX50_21970.
- MNXM1 + MNXM727276 + MNXM1104627 => H2O + MNXM1104266 + MNXM20 in the cytosol_8. MNXR188216_c8, encoded by HLX50_12095.
- MNXM1104266 + MNXM731086 => MNXM727276 + MNXM731107 in the cytosol_8. MNXR111482_c8, encoded by HLX50_12035.
- MNXM3 + MNXM727276 + MNXM1092437 => MNXM11 + MNXM728294 + MNXM6018 in the cytosol_8. MNXR154387_c8, encoded by HLX50_20295.
- H2O + MNXM6018 => MNXM1 + MNXM727276 + MNXM1092437 in the cytosol_8. MNXR162548_c8, encoded by HLX50_06460.
- MNXM1 + MNXM20 => MNXM172 + MNXM13 in the cytosol_8. MNXR102243_c8, encoded by HLX50_12185 or HLX50_20740.
- MNXM5 + MNXM727276 + MNXM172 => MNXM1 + MNXM738702 + MNXM1104774 in the cytosol_8. MNXR188864_c8_r, encoded by HLX50_19225.
- MNXM1104774 + MNXM353 => MNXM727276 + MNXM820 in the cytosol_8. MNXR188241_c8, encoded by HLX50_04480.
- MNXM3 + MNXM727276 + MNXM1092443 => MNXM11 + MNXM728294 + MNXM1092444 in the cytosol_8. MNXR154390_c8, encoded by HLX50_20295.
- H2O + MNXM1092444 => MNXM1 + MNXM727276 + MNXM1092443 in the cytosol_8. MNXR162551_c8, encoded by HLX50_06460.
- 2 MNXM1 + MNXM735438 + MNXM291 => MNXM732620 + 2 MNXM13 in the cytosol_8. MNXR106446_c8, encoded by HLX50_06850.
- 2 MNXM732620 + MNXM548 => 2 H2O + 0.5 MNXM735438 + MNXM729302 + MNXM311 in the cytosol_8. MNXR103365_c8, encoded by HLX50_19120.
- MNXM1 + MNXM10 + MNXM729302 + MNXM20 => MNXM8 + H2O + MNXM741173 in the cytosol_8. MNXR144972_c8_r, encoded by HLX50_03230 or HLX50_06320.
- MNXM3 + MNXM741173 => MNXM40333 + MNXM1280 in the cytosol_8. MNXR100277_c8, encoded by HLX50_12165.
- MNXM40333 + MNXM56896 => MNXM1 + MNXM3 + MNXM2949 in the cytosol_8. MNXR106406_c8, encoded by HLX50_22065.
- 2 MNXM1 + 2 MNXM1107908 => MNXM735438 + MNXM732620 in the cytosol_8. MNXR191197_c8, encoded by HLX50_11820.
- MNXM732620 + MNXM741334 => 2 H2O + MNXM729076 in the cytosol_8. MNXR146538_c8, encoded by HLX50_00165 or HLX50_06760 or HLX50_09725 or HLX50_14710 or HLX50_22725 or (HLX50_06760 and HLX50_09740) or (HLX50_09740 and HLX50_14710) or (HLX50_06760 and HLX50_09740 and HLX50_09745) or (HLX50_09740 and HLX50_09745 and HLX50_14710).
- MNXM732620 + MNXM729800 => 2 H2O + MNXM736417 in the cytosol_8. MNXR103159_c8, encoded by HLX50_11525.
- MNXM8 + H2O + MNXM736417 => 2 MNXM1 + MNXM10 + MNXM39 in the cytosol_8. MNXR95732_c8, encoded by HLX50_05355 or HLX50_09775 or HLX50_10420 or HLX50_18945 or HLX50_19225.
- MNXM1 + MNXM10 + MNXM735910 => MNXM8 + MNXM26720 in the cytosol_8. MNXR184115_c8, encoded by HLX50_07270.
- MNXM8 + MNXM880 => MNXM1 + MNXM10 + MNXM858 in the cytosol_8. MNXR96812_c8, encoded by HLX50_09540.
- MNXM1 + MNXM10 + cpd90013 => MNXM8 + cpd90014 in the cytosol_8. rxn90081_c8, encoded by HLX50_07270.
- MNXM8 + H2O + MNXM858 => 2 MNXM1 + MNXM10 + MNXM573 in the cytosol_8. MNXR96813_c8, encoded by HLX50_07855.
- MNXM1 + MNXM10 + MNXM8210 => MNXM8 + MNXM8209 in the cytosol_8. MNXR134937_c8, encoded by HLX50_04290.
- MNXM8 + MNXM1105737 => MNXM1 + MNXM10 + MNXM1092867 in the cytosol_8. MNXR155356_c8, encoded by HLX50_02690.
- MNXM1 + MNXM10 + MNXM8027 => MNXM8 + MNXM8026 in the cytosol_8. MNXR134941_c8, encoded by HLX50_04290.
- MNXM8 + H2O + MNXM1093415 => MNXM1 + MNXM10 + MNXM20 + MNXM741395 in the cytosol_8. MNXR155672_c8, encoded by HLX50_19275.
- MNXM1 + MNXM10 + MNXM8197 => MNXM8 + MNXM8195 in the cytosol_8. MNXR134931_c8, encoded by HLX50_04290.
- MNXM8 + MNXM1107702 => MNXM1 + MNXM10 + MNXM455 in the cytosol_8. MNXR192410_c8, encoded by HLX50_05525.
- MNXM1 + MNXM10 + MNXM8015 => MNXM8 + MNXM6636 in the cytosol_8. MNXR134934_c8, encoded by HLX50_04290.
- MNXM8 + H2O + MNXM464 => MNXM1 + MNXM10 + MNXM736417 + MNXM300 in the cytosol_8. MNXR155846_c8, encoded by HLX50_16225.
- MNXM1 + MNXM10 + MNXM8220 => MNXM8 + MNXM8218 in the cytosol_8. MNXR134932_c8, encoded by HLX50_04290.
- MNXM8 + MNXM506 => MNXM1 + MNXM10 + MNXM158 in the cytosol_8. MNXR97816_c8, encoded by HLX50_10255.
- MNXM1 + MNXM10 + MNXM8025 => MNXM8 + MNXM8023 in the cytosol_8. MNXR134947_c8, encoded by HLX50_04290.
- MNXM8 + H2O + MNXM734590 => 2 MNXM1 + MNXM10 + MNXM222 in the cytosol_8. MNXR100060_c8, encoded by HLX50_18945 or HLX50_23930.
- MNXM1 + MNXM10 + MNXM8019 => MNXM8 + MNXM6644 in the cytosol_8. MNXR134940_c8, encoded by HLX50_04290.
- MNXM8 + MNXM1093004 => MNXM216 + MNXM1093002 in the cytosol_8. MNXR157533_c8, no gene assigned.
- H2O + MNXM1093002 => MNXM1 + MNXM1104545 + MNXM1093004 in the cytosol_8. MNXR157537_c8, encoded by HLX50_21540.
- H2O + MNXM1104545 => 2 MNXM1 + MNXM728294 + MNXM1104056 in the cytosol_8. MNXR152012_c8, encoded by HLX50_22500.
- MNXM1104056 => MNXM1103205 in the cytosol_8. MNXR189820_c8_r, encoded by HLX50_04925.
- MNXM1 + MNXM696 => H2O + MNXM13 + MNXM741664 in the cytosol_8. MNXR95958_c8, encoded by HLX50_07965.
- MNXM741664 => 2 MNXM1 + MNXM1093965 in the cytosol_8. MNXR160665_c8, no gene assigned.
- 2 MNXM1 + MNXM1093965 => MNXM741664 in the cytosol_8. MNXR160665_c8_r, no gene assigned.
- MNXM20 + MNXM741664 => MNXM741173 + MNXM730221 in the cytosol_8. MNXR126234_c8, encoded by HLX50_07970 or HLX50_19530 or HLX50_23205.
- MNXM1 + MNXM10 + MNXM730221 => MNXM8 + MNXM726662 in the cytosol_8. MNXR151467_c8_r, encoded by HLX50_11865.
- MNXM8 + MNXM726662 => MNXM1 + MNXM10 + MNXM730221 in the cytosol_8. MNXR151467_c8, encoded by HLX50_11865.
- MNXM1 + MNXM10 + MNXM8005 => MNXM8 + MNXM8006 in the cytosol_8. MNXR134945_c8, encoded by HLX50_04290.
- MNXM8 + H2O + MNXM1378 => 2 MNXM1 + MNXM10 + MNXM1406 in the cytosol_8. MNXR111060_c8, encoded by HLX50_19235.
- MNXM1 + MNXM10 + MNXM8196 => MNXM8 + MNXM8194 in the cytosol_8. MNXR134943_c8, encoded by HLX50_04290.
- MNXM8 + MNXM731248 => MNXM1 + MNXM10 + MNXM731056 in the cytosol_8. MNXR145064_c8, no gene assigned.
- MNXM1 + MNXM10 + MNXM8011 => MNXM8 + MNXM8010 in the cytosol_8. MNXR134939_c8, encoded by HLX50_04290.
- MNXM8 + H2O + MNXM741173 => MNXM1 + MNXM10 + MNXM729302 + MNXM20 in the cytosol_8. MNXR144972_c8, encoded by HLX50_03230 or HLX50_06320.
- MNXM10 + 2 MNXM735438 + 2 MNXM1107903 => MNXM1 + MNXM8 + 2 MNXM732398 in the cytosol_8. MNXR192002_c8, encoded by HLX50_03500.
- MNXM1 + MNXM738702 + MNXM77 => MNXM5 + MNXM66 in the cytosol_8. MNXR99877_c8, encoded by HLX50_10235.
- MNXM5 + MNXM1686 => MNXM1 + MNXM738702 + MNXM518 in the cytosol_8. MNXR107662_c8, encoded by HLX50_09540 or HLX50_09810.
- MNXM1 + MNXM738702 + MNXM1108073 => MNXM5 + MNXM9 + MNXM739946 in the cytosol_8. MNXR191945_c8, encoded by HLX50_06370 or HLX50_06370.
- H2O + MNXM5 + MNXM479 => 2 MNXM1 + MNXM738702 + MNXM735208 in the cytosol_8. MNXR95016_c8, encoded by HLX50_05355 or HLX50_09775 or HLX50_10420 or HLX50_18945 or HLX50_19225.
- 2 MNXM1 + H2O + MNXM1243 => MNXM729302 + MNXM13 + MNXM118 in the cytosol_8. MNXR96800_c8, encoded by HLX50_09170.
- H2O + MNXM735438 + MNXM118 => MNXM729302 + MNXM732620 + MNXM422 in the cytosol_8. MNXR103334_c8, no gene assigned.
- MNXM422 => H2O + MNXM1880 in the cytosol_8. MNXR103470_c8, encoded by HLX50_07895 or HLX50_19220.
- MNXM8 + 2 H2O + MNXM1880 => 2 MNXM1 + MNXM10 + MNXM192 in the cytosol_8. MNXR114986_c8, encoded by HLX50_09775 or HLX50_10420 or HLX50_18945 or HLX50_19225.
- MNXM1 + MNXM10 + MNXM8004 => MNXM8 + MNXM8003 in the cytosol_8. MNXR134933_c8, encoded by HLX50_04290.
- MNXM8 + H2O + MNXM435 => 2 MNXM1 + MNXM10 + MNXM732052 in the cytosol_8. MNXR100310_c8, encoded by HLX50_18945 or HLX50_23930.
- MNXM1 + MNXM10 + MNXM8226 => MNXM8 + MNXM8225 in the cytosol_8. MNXR134938_c8, encoded by HLX50_04290.
- MNXM8 + MNXM1091847 => MNXM1 + MNXM10 + MNXM1091919 in the cytosol_8. MNXR158014_c8, encoded by HLX50_22870.
- MNXM727276 + MNXM1091919 => MNXM1104266 + MNXM1106135 in the cytosol_8. MNXR159055_c8, encoded by HLX50_12035.
- MNXM1104266 + MNXM1104405 => MNXM727276 + MNXM91783 in the cytosol_8. MNXR111520_c8, encoded by HLX50_12035.
- MNXM3 + MNXM727276 + MNXM1092465 => MNXM11 + MNXM728294 + MNXM1092466 in the cytosol_8. MNXR154392_c8, encoded by HLX50_20295.
- H2O + MNXM1092466 => MNXM1 + MNXM727276 + MNXM1092465 in the cytosol_8. MNXR162552_c8, encoded by HLX50_06460.
- MNXM1 + MNXM738702 + MNXM1102150 => MNXM5 + MNXM1104393 in the cytosol_8. MNXR145718_c8, encoded by HLX50_08295.
- H2O + MNXM5 + MNXM529 => MNXM1 + MNXM738702 + MNXM729302 + MNXM1873 in the cytosol_8. MNXR107706_c8, encoded by HLX50_24185.
- MNXM1873 => MNXM1 + H2O + MNXM480 in the cytosol_8. MNXR108820_c8, no gene assigned.
- MNXM1 + MNXM713 => MNXM13 + MNXM282 in the cytosol_8. MNXR101032_c8, encoded by HLX50_04935.
- MNXM20 + MNXM282 => MNXM741173 + MNXM434 in the cytosol_8. MNXR107118_c8, encoded by HLX50_05325.
- MNXM9 + MNXM434 => MNXM280 + MNXM726339 in the cytosol_8. MNXR109737_c8, encoded by HLX50_12185.
- MNXM726339 + MNXM1104702 => H2O + MNXM3379 in the cytosol_8. MNXR190084_c8, encoded by HLX50_11290.
- MNXM3 + MNXM741173 + MNXM90886 => MNXM11 + MNXM728294 + MNXM731032 in the cytosol_8. MNXR145080_c8, encoded by HLX50_02090 or HLX50_20625 or HLX50_23965.
- MNXM741173 + MNXM1456 => MNXM20 + MNXM1482 in the cytosol_8. MNXR95852_c8, encoded by HLX50_07970 or HLX50_10715.
- H2O + MNXM1482 => MNXM9 + MNXM1281 in the cytosol_8. MNXR100642_c8, encoded by HLX50_04760.
- 2 MNXM8 + H2O + MNXM1281 => 3 MNXM1 + 2 MNXM10 + MNXM1107769 in the cytosol_8. MNXR100587_c8, encoded by HLX50_10720.
- MNXM1 + MNXM10 + MNXM8150 => MNXM8 + MNXM8148 in the cytosol_8. MNXR134942_c8, encoded by HLX50_04290.
- MNXM8 + MNXM1091799 => MNXM1 + MNXM10 + MNXM1091888 in the cytosol_8. MNXR158015_c8, encoded by HLX50_22870.
- MNXM727276 + MNXM1091888 => MNXM1104266 + MNXM2290 in the cytosol_8. MNXR159059_c8, encoded by HLX50_12035.
- MNXM1104266 + MNXM1106061 => MNXM727276 + MNXM739237 in the cytosol_8. MNXR111536_c8, encoded by HLX50_12035.
- MNXM3 + MNXM727276 + MNXM1092433 => MNXM11 + MNXM728294 + MNXM1092434 in the cytosol_8. MNXR154404_c8, encoded by HLX50_20295.
- H2O + MNXM1092434 => MNXM1 + MNXM727276 + MNXM1092433 in the cytosol_8. MNXR162565_c8, encoded by HLX50_06460.
- MNXM1 + MNXM738702 + MNXM730235 => MNXM5 + MNXM1106144 in the cytosol_8. MNXR152294_c8, encoded by HLX50_03500.
- MNXM5 + MNXM1106144 => MNXM1 + MNXM738702 + MNXM730235 in the cytosol_8. MNXR152294_c8_r, encoded by HLX50_03500.
- MNXM1 + 2 H2O + MNXM6272 => MNXM729302 + MNXM741173 in the cytosol_8. MNXR145816_c8, encoded by HLX50_08055.
- MNXM1 + MNXM738702 + MNXM729302 + MNXM20 => H2O + MNXM5 + MNXM741173 in the cytosol_8. MNXR100086_c8_r, encoded by HLX50_03230 or HLX50_07465.
- MNXM5 + MNXM1106112 => MNXM1 + MNXM738702 + MNXM1104310 in the cytosol_8. MNXR146520_c8, encoded by HLX50_00920.
- MNXM1104310 => MNXM1104509 in the cytosol_8. MNXR146516_c8_r, encoded by HLX50_01755.
- MNXM1104509 => MNXM1104310 in the cytosol_8. MNXR146516_c8, encoded by HLX50_01755.
- MNXM1 + MNXM738702 + MNXM1104310 => MNXM5 + MNXM1106112 in the cytosol_8. MNXR146520_c8_r, encoded by HLX50_00920.
- H2O + MNXM5 + MNXM741240 => 2 MNXM1 + MNXM738702 + MNXM268 in the cytosol_8. MNXR148007_c8, encoded by HLX50_12595 or HLX50_12600.
- MNXM1 + MNXM8 + MNXM727276 + MNXM263 => MNXM10 + MNXM13 + MNXM1104451 in the cytosol_8. MNXR190426_c8, encoded by HLX50_20975 or HLX50_09600 or HLX50_20965 or HLX50_20970.
- MNXM1 + MNXM10 + MNXM8016 => MNXM8 + MNXM6637 in the cytosol_8. MNXR134946_c8, encoded by HLX50_04290.
- MNXM8 + MNXM1091845 => MNXM1 + MNXM10 + MNXM1091917 in the cytosol_8. MNXR158016_c8, encoded by HLX50_22870.
- MNXM727276 + MNXM1091917 => MNXM1104266 + MNXM1092827 in the cytosol_8. MNXR159060_c8, encoded by HLX50_12035.
- MNXM1104266 + MNXM1653 => MNXM26 + MNXM1103616 in the cytosol_8. MNXR188245_c8, encoded by HLX50_15205 and HLX50_21835.
- MNXM26 + MNXM725881 => MNXM1 + MNXM1104266 + MNXM733969 in the cytosol_8. MNXR108502_c8_r, encoded by HLX50_12235.
- MNXM1 + MNXM1104266 + MNXM731940 => MNXM727276 + MNXM13 + MNXM727386 in the cytosol_8. MNXR145330_c8, encoded by HLX50_09545.
- MNXM727276 + MNXM735018 => MNXM1104774 + MNXM1277 in the cytosol_8. MNXR152932_c8, encoded by HLX50_20970.
- MNXM1104774 + MNXM1277 => MNXM727276 + MNXM735017 in the cytosol_8. MNXR152934_c8, encoded by HLX50_20970.
- MNXM3 + MNXM727276 + MNXM2555 => MNXM11 + MNXM728294 + MNXM727687 in the cytosol_8. MNXR96667_c8, no gene assigned.
- MNXM3 + MNXM1107981 + MNXM727276 => MNXM11 + MNXM728294 + MNXM2290 in the cytosol_8. MNXR99148_c8, encoded by HLX50_20295.
- MNXM2290 => MNXM1104173 in the cytosol_8. MNXR96940_c8, encoded by HLX50_09930 or HLX50_22870.
- MNXM1 + MNXM10 + MNXM1104173 => MNXM8 + MNXM1104283 in the cytosol_8. MNXR152821_c8_r, encoded by HLX50_07205 or HLX50_23655.
- MNXM1 + MNXM1104283 + MNXM1105937 => MNXM1105762 + MNXM1104173 in the cytosol_8. MNXR192391_c8, encoded by HLX50_08110.
- MNXM1105762 + MNXM1104173 => MNXM1104283 + MNXM1105936 in the cytosol_8. MNXR192390_c8_r, encoded by HLX50_07205 or HLX50_08110 or HLX50_15525 or HLX50_17420.
- MNXM735438 + MNXM1104283 => MNXM732620 + MNXM1104173 in the cytosol_8. MNXR152835_c8, no gene assigned.
- MNXM1104173 => MNXM2290 in the cytosol_8. MNXR96940_c8_r, encoded by HLX50_09930 or HLX50_22870.
- H2O + MNXM2290 => MNXM1 + MNXM1107981 + MNXM727276 in the cytosol_8. MNXR99130_c8, encoded by HLX50_06460.
- MNXM1 + MNXM263 + MNXM1024 => MNXM13 + MNXM740469 in the cytosol_8. MNXR145849_c8, encoded by HLX50_20975.
- MNXM1 + MNXM727276 + MNXM740469 => MNXM1277 + MNXM1104451 in the cytosol_8. MNXR145034_c8_r, encoded by HLX50_20970.
- MNXM1277 + MNXM1104451 => MNXM1 + MNXM727276 + MNXM740469 in the cytosol_8. MNXR145034_c8, encoded by HLX50_20970.
- 2 MNXM1 + 2 MNXM738702 + MNXM1104235 => 2 MNXM5 + MNXM727276 + MNXM1105057 in the cytosol_8. MNXR145221_c8, encoded by HLX50_12035.
- MNXM5 + MNXM736064 => 2 MNXM1 + MNXM738702 + MNXM848 in the cytosol_8. MNXR100699_c8, encoded by HLX50_04465.
- MNXM1 + MNXM73 + MNXM735704 => MNXM23 + MNXM729018 in the cytosol_8. MNXR147613_c8, encoded by HLX50_22350.
- 2 MNXM23 => MNXM2196 in the cytosol_8. MNXR106336_c8_r, encoded by HLX50_10180.
- MNXM2196 => 2 MNXM23 in the cytosol_8. MNXR106336_c8, encoded by HLX50_10180.
- MNXM23 + MNXM46 => MNXM1522 in the cytosol_8. MNXR106486_c8_r, encoded by HLX50_10180.
- MNXM1522 => MNXM23 + MNXM46 in the cytosol_8. MNXR106486_c8, encoded by HLX50_10180.
- MNXM23 + MNXM739946 => MNXM90136 in the cytosol_8. MNXR153319_c8_r, encoded by HLX50_22355.
- MNXM90136 => MNXM23 + MNXM739946 in the cytosol_8. MNXR153319_c8, encoded by HLX50_22355.
- MNXM729302 + MNXM23 + MNXM735173 => H2O + MNXM927 in the cytosol_8. MNXR96943_c8_r, encoded by HLX50_02140 or HLX50_04245 or HLX50_07185 or HLX50_08315 or HLX50_16200.
- H2O + MNXM927 => MNXM729302 + MNXM23 + MNXM735173 in the cytosol_8. MNXR96943_c8, encoded by HLX50_02140 or HLX50_04245 or HLX50_07185 or HLX50_08315 or HLX50_16200.
- MNXM23 + MNXM25 => MNXM1108543 in the cytosol_8. MNXR145550_c8_r, encoded by HLX50_12235.
- MNXM23 + MNXM46 => MNXM114347 in the cytosol_8. MNXR102136_c8_r, encoded by HLX50_10180.
- MNXM114347 => MNXM23 + MNXM46 in the cytosol_8. MNXR102136_c8, encoded by HLX50_10180.
- MNXM23 + MNXM69 => MNXM1106168 in the cytosol_8. MNXR146939_c8_r, encoded by HLX50_22355.
- MNXM1106168 => MNXM23 + MNXM69 in the cytosol_8. MNXR146939_c8, encoded by HLX50_22355.
- MNXM8 + H2O + MNXM69 => 2 MNXM1 + MNXM10 + MNXM291 in the cytosol_8. MNXR100304_c8, encoded by HLX50_10420 and HLX50_18945 and HLX50_07855.
- MNXM1 + MNXM10 + MNXM8024 => MNXM8 + MNXM8022 in the cytosol_8. MNXR134935_c8, encoded by HLX50_04290.
- MNXM8 + MNXM1091778 => MNXM1 + MNXM10 + MNXM1091872 in the cytosol_8. MNXR158017_c8, encoded by HLX50_22870.
- MNXM727276 + MNXM1091872 => MNXM1092837 + MNXM1104266 in the cytosol_8. MNXR159063_c8, encoded by HLX50_12035.
- MNXM1092837 => MNXM1 + MNXM1104631 in the cytosol_8. MNXR153840_c8, encoded by HLX50_22870.
- MNXM1 + MNXM3 + MNXM727276 + MNXM1747 => MNXM9 + MNXM40333 + MNXM1104182 in the cytosol_8. MNXR188281_c8, encoded by HLX50_20955 and HLX50_20960.
- MNXM9 + MNXM40333 + MNXM1104182 => MNXM1 + MNXM3 + MNXM727276 + MNXM1747 in the cytosol_8. MNXR188281_c8_r, encoded by HLX50_20955 and HLX50_20960.
- MNXM1 + MNXM727276 + MNXM1103553 + MNXM1747 => MNXM9 + MNXM1103285 + MNXM1104182 in the cytosol_8. MNXR188279_c8, encoded by HLX50_20955 and HLX50_20960.
- MNXM1103285 + MNXM741334 => H2O + MNXM436 + MNXM729079 in the cytosol_8. MNXR146323_c8, encoded by HLX50_23685 and HLX50_18610 or HLX50_09725 and HLX50_06760.
- MNXM1 + MNXM738702 + MNXM729079 => MNXM5 + MNXM741334 in the cytosol_8. MNXR146530_c8, encoded by HLX50_09160.
- H2O + MNXM5 + MNXM1401 => 2 MNXM1 + MNXM738702 + MNXM645 in the cytosol_8. MNXR94839_c8, encoded by HLX50_05355 or HLX50_09775 or HLX50_10420 or HLX50_18945 or HLX50_19225.
- MNXM1 + MNXM727276 + MNXM1103428 + MNXM1747 => MNXM9 + MNXM1104559 + MNXM1104182 in the cytosol_8. MNXR147650_c8, encoded by HLX50_20955 and HLX50_20960.
- MNXM9 + MNXM1103285 + MNXM1104182 => MNXM1 + MNXM727276 + MNXM1103553 + MNXM1747 in the cytosol_8. MNXR188279_c8_r, encoded by HLX50_20955 and HLX50_20960.
- MNXM3 + MNXM1103553 => MNXM1 + MNXM728294 + MNXM1561 in the cytosol_8. MNXR188173_c8, encoded by HLX50_19455.
- H2O + MNXM1561 => MNXM11 + MNXM1103553 in the cytosol_8. MNXR188101_c8, encoded by HLX50_22075.
- MNXM1103553 => MNXM11 + MNXM731192 in the cytosol_8. MNXR189648_c8, encoded by HLX50_04615 or HLX50_04970 or HLX50_06045 or HLX50_06050 or HLX50_09125 or HLX50_22705.
- H2O + MNXM731192 => MNXM1 + MNXM1101285 in the cytosol_8. MNXR189614_c8, encoded by HLX50_02260 or HLX50_04900 or HLX50_09660 or HLX50_10250 or HLX50_11825 or HLX50_19780.
- MNXM1 + MNXM738702 + MNXM728262 => MNXM5 + MNXM528 in the cytosol_8. MNXR146814_c8, encoded by HLX50_06775 or HLX50_22930.
- MNXM5 + MNXM988 => MNXM1 + MNXM738702 + MNXM153 in the cytosol_8. MNXR108104_c8, encoded by HLX50_11865.
- MNXM741173 + MNXM153 => MNXM20 + MNXM76 in the cytosol_8. MNXR105000_c8, encoded by HLX50_23205.
- MNXM733010 + MNXM20 => MNXM741173 + MNXM894 in the cytosol_8. MNXR148082_c8, encoded by HLX50_19530 or HLX50_23205.
- MNXM741173 + MNXM1094062 => MNXM1 + MNXM9 + MNXM1093415 in the cytosol_8. MNXR159739_c8, encoded by HLX50_19270.
- MNXM1 + H2O + MNXM2073 => MNXM729302 + MNXM737266 in the cytosol_8. MNXR152979_c8, encoded by HLX50_17435.
- MNXM1 + MNXM738702 + MNXM729302 + MNXM1873 => H2O + MNXM5 + MNXM529 in the cytosol_8. MNXR107706_c8_r, encoded by HLX50_24185.
- MNXM3 + MNXM529 + MNXM741611 => MNXM1 + MNXM9 + MNXM40333 + MNXM1446 in the cytosol_8. MNXR105013_c8, encoded by HLX50_22310.
- MNXM3 + MNXM1104679 + MNXM1446 => MNXM1 + MNXM9 + MNXM40333 + MNXM732168 in the cytosol_8. MNXR148841_c8, encoded by HLX50_22305.
- MNXM1 + MNXM727276 + MNXM20 + MNXM1108090 => MNXM1104266 + MNXM741173 + MNXM1104509 in the cytosol_8. MNXR147813_c8, encoded by HLX50_17880.
- MNXM1 + MNXM1104266 + MNXM733230 => MNXM26 + MNXM3159 in the cytosol_8. MNXR116529_c8, encoded by HLX50_12235.
- MNXM26 + MNXM3159 => MNXM1 + MNXM1104266 + MNXM1101251 in the cytosol_8. MNXR108580_c8_r, encoded by HLX50_12235.
- MNXM8 + MNXM1101251 => MNXM1 + MNXM10 + MNXM20 in the cytosol_8. MNXR111769_c8, encoded by HLX50_20060.
- MNXM1 + MNXM10 + MNXM8149 => MNXM8 + MNXM8147 in the cytosol_8. MNXR134930_c8, encoded by HLX50_04290.
- MNXM8 + MNXM1091822 => MNXM1 + MNXM10 + MNXM1091902 in the cytosol_8. MNXR158018_c8, encoded by HLX50_22870.
- MNXM727276 + MNXM1091902 => MNXM1104266 + MNXM1093138 in the cytosol_8. MNXR159064_c8, encoded by HLX50_12035.
- MNXM1 + MNXM1104266 + MNXM733231 => MNXM26 + MNXM3159 in the cytosol_8. MNXR173359_c8, encoded by HLX50_12235.
- MNXM26 + MNXM1107764 => H2O + MNXM1107761 in the cytosol_8. MNXR192046_c8_r, encoded by HLX50_08075.
- H2O + MNXM1107761 => MNXM26 + MNXM1107764 in the cytosol_8. MNXR192046_c8, encoded by HLX50_08075.
- MNXM1107764 + MNXM728567 => MNXM1 + MNXM722355 + MNXM740696 in the cytosol_8. MNXR146624_c8, encoded by HLX50_20090.
- MNXM1 + MNXM738702 + MNXM1562 => MNXM5 + MNXM4041 in the cytosol_8. MNXR107738_c8, encoded by HLX50_19075.
- MNXM5 + MNXM734 => MNXM1 + MNXM738702 + MNXM1638 in the cytosol_8. MNXR100904_c8, encoded by HLX50_12195.
- MNXM1638 => MNXM1103847 in the cytosol_8. MNXR188297_c8_r, encoded by HLX50_12195.
- MNXM1 + MNXM1105937 + MNXM736685 => MNXM1105762 + MNXM1107851 in the cytosol_8. MNXR192041_c8, encoded by HLX50_11870.
- MNXM1105762 + MNXM1091951 => 2 MNXM1 + MNXM1105936 + MNXM1091952 in the cytosol_8. MNXR154241_c8_r, encoded by HLX50_07205.
- MNXM1105936 + MNXM733470 => MNXM1105762 + MNXM732308 in the cytosol_8. MNXR105196_c8, encoded by HLX50_07205 or HLX50_17420 or HLX50_23655.
- MNXM1105762 + MNXM1106007 => MNXM1093479 + MNXM1105936 in the cytosol_8. MNXR152808_c8_r, encoded by HLX50_07205 or HLX50_08110 or HLX50_17420.
- MNXM1105762 + MNXM1104781 => MNXM1105936 + MNXM1104531 in the cytosol_8. MNXR190147_c8_r, encoded by HLX50_23655.
- MNXM735438 + 2 MNXM1104531 => 2 H2O + 2 MNXM1104781 in the cytosol_8. MNXR190547_c8, encoded by HLX50_17420 or HLX50_24105.
- H2O + MNXM1104781 => MNXM726149 in the cytosol_8. MNXR151688_c8, encoded by HLX50_20835 and HLX50_09930.
- H2O + MNXM726149 => MNXM1 + MNXM727276 + MNXM1105919 in the cytosol_8. MNXR151623_c8, encoded by HLX50_05380.
- MNXM8 + MNXM1105919 => MNXM1 + MNXM10 + MNXM305 in the cytosol_8. MNXR145204_c8, encoded by HLX50_15575.
- MNXM1 + MNXM10 + MNXM8221 => MNXM8 + MNXM8219 in the cytosol_8. MNXR134944_c8, encoded by HLX50_04290.
- MNXM8 + MNXM1091801 => MNXM1 + MNXM10 + MNXM1091890 in the cytosol_8. MNXR158019_c8, encoded by HLX50_22870.
- MNXM727276 + MNXM1091890 => MNXM1104266 + MNXM1094273 in the cytosol_8. MNXR159066_c8, encoded by HLX50_12035.
- MNXM1104266 + MNXM353 => MNXM727276 + MNXM739517 in the cytosol_8. MNXR145261_c8, encoded by HLX50_04480.
- MNXM3 + MNXM1107900 + MNXM727276 => MNXM11 + MNXM728294 + MNXM1106135 in the cytosol_8. MNXR191012_c8, encoded by HLX50_14990 or HLX50_20295.
- MNXM1106135 => MNXM1104633 in the cytosol_8. MNXR190846_c8, encoded by HLX50_09930 or HLX50_22870.
- MNXM1104633 => MNXM1106135 in the cytosol_8. MNXR190846_c8_r, encoded by HLX50_09930 or HLX50_22870.
- H2O + MNXM1106135 => MNXM1 + MNXM1107900 + MNXM727276 in the cytosol_8. MNXR151192_c8, encoded by HLX50_06460.
- MNXM1 + MNXM738702 + MNXM1103496 => MNXM5 + MNXM716 in the cytosol_8. MNXR107872_c8, encoded by HLX50_05355 or HLX50_09775 or HLX50_10420 or HLX50_18945 or HLX50_19225.
- MNXM5 + MNXM2673 => MNXM1 + MNXM738702 + MNXM3794 in the cytosol_8. MNXR109042_c8, encoded by HLX50_09400.
- MNXM1 + MNXM738702 + MNXM1107985 => MNXM5 + MNXM735341 in the cytosol_8. MNXR107916_c8, encoded by HLX50_09540 or HLX50_09810.
- MNXM5 + MNXM1103600 => MNXM1 + MNXM738702 + MNXM1103598 in the cytosol_8. MNXR134473_c8, encoded by HLX50_00920.
- MNXM1 + MNXM738702 + MNXM1103598 => MNXM5 + MNXM1103600 in the cytosol_8. MNXR134473_c8_r, encoded by HLX50_00920.
- H2O + MNXM5 + MNXM1633 => 2 MNXM1 + MNXM738702 + MNXM3473 in the cytosol_8. MNXR94841_c8, encoded by HLX50_05355 or HLX50_09775 or HLX50_10420 or HLX50_18945 or HLX50_19225.
- MNXM1 + 2 H2O + MNXM5613 => MNXM729302 + MNXM733981 in the cytosol_8. MNXR145813_c8, encoded by HLX50_08055.
- MNXM729302 + MNXM733981 => MNXM1 + 2 H2O + MNXM5613 in the cytosol_8. MNXR145813_c8_r, encoded by HLX50_08055.
- MNXM1 + H2O + MNXM728174 => MNXM806 + MNXM823 in the cytosol_8. MNXR148325_c8, encoded by HLX50_04575.
- MNXM1 + MNXM1104435 + MNXM1105937 => MNXM1104661 + MNXM1105762 in the cytosol_8. MNXR192389_c8, encoded by HLX50_08110.